Benzoate degradation - Bordetella pertussis B1917
KEGG pathway bpet00362
Organism: Bordetella pertussis B1917 (Prokaryotes > Bacteria > Betaproteobacteria > Bordetella)
Derived from the reference map by orthology, which does not show that the pathway is active here.
Class: Metabolism > Xenobiotics biodegradation and metabolism

## Catechol ortho-cleavage, catechol => 3-oxoadipate (module M00568, partly present)
1) Catechol => cis,cis-Muconate. Reaction R00817. No gene is listed for this step.
2) cis,cis-Muconate <=> (S)-5-Oxo-2,5-dihydrofuran-2-acetate. Reaction R06989. No gene is listed for this step.
3) (S)-5-Oxo-2,5-dihydrofuran-2-acetate <=> 2-Oxo-2,3-dihydrofuran-5-acetate (R06990, EC 5.3.3.4). Catalysed by muconolactone D-isomerase: catC2 (B1917_0211).
4) 2-Oxo-2,3-dihydrofuran-5-acetate => 3-Oxoadipate. 2-Oxo-2,3-dihydrofuran-5-acetate + H2O <=> 3-Oxoadipate (R02991, EC 3.1.1.24). Catalysed by 3-oxoadipate enol-lactonase: B1917_1893, catD2 (B1917_0209).

## Further reactions
* 2-Hydroxycyclohexane-1-carbonyl-CoA => 2-Oxocyclohexane-1-carbonyl-CoA. 2-Hydroxycyclohexane-1-carbonyl-CoA + NAD+ <=> 2-Oxocyclohexane-1-carbonyl-CoA + NADH + H+ (R05582, EC 1.1.1.-). Catalysed by 2-hydroxycyclohexanecarboxyl-CoA dehydrogenase: B1917_1872.
* Cyclohexane-1-carboxylate => trans-4-Hydroxycyclohexanecarboxylate. Cyclohexane-1-carboxylate + 2 Reduced ferredoxin + Oxygen + 2 H+ <=> trans-4-Hydroxycyclohexanecarboxylate + 2 Oxidized ferredoxin + H2O (R13327, EC 1.14.15.40). Catalysed by 3-phenylpropionate/trans-cinnamate dioxygenase ferredoxin reductase component: B1917_1559, B1917_3469; ferredoxin, 2Fe-2S: B1917_1873, fdx (B1917_2030).
* 2-Hydroxymuconate <=> gamma-Oxalocrotonate (R03966, EC 5.3.2.6). Catalysed by 4-oxalocrotonate tautomerase: B1917_1837, B1917_3511.
* 3-Oxoadipate => 3-Oxoadipyl-CoA. Succinyl-CoA + 3-Oxoadipate <=> Succinate + 3-Oxoadipyl-CoA (R02990, EC 2.8.3.6). Catalysed by 3-oxoadipate CoA-transferase, alpha subunit: catI (B1917_0213), pcaI (B1917_2045); 3-oxoadipate CoA-transferase, beta subunit: catJ (B1917_0212), pcaJ (B1917_2044).
* 3-Oxoadipyl-CoA => Succinyl-CoA + Acetyl-CoA. Succinyl-CoA + Acetyl-CoA <=> CoA + 3-Oxoadipyl-CoA (R00829, EC 2.3.1.16, 2.3.1.174). Catalysed by acetyl-CoA acyltransferase: B1917_0452; 3-oxoadipyl-CoA thiolase: B1917_1093.
* 2-Carboxy-2,5-dihydro-5-oxofuran-2-acetate <=> 2-Oxo-2,3-dihydrofuran-5-acetate. 2-Carboxy-2,5-dihydro-5-oxofuran-2-acetate <=> 2-Oxo-2,3-dihydrofuran-5-acetate + CO2 (R03470, EC 4.1.1.44). Catalysed by 4-carboxymuconolactone decarboxylase: pcaC (B1917_0235).
* 4-Hydroxybenzoyl-CoA => 4-Hydroxybenzoate. 4-Hydroxybenzoyl-CoA + H2O <=> 4-Hydroxybenzoate + CoA (R01301, EC 3.1.2.23). Catalysed by 4-hydroxybenzoyl-CoA thioesterase: B1917_0314.
* 3-Hydroxypimeloyl-CoA => 3-Oxopimeloyl-CoA. 3-Hydroxypimeloyl-CoA + NAD+ <=> 3-Oxopimeloyl-CoA + NADH + H+ (R05305, EC 1.1.1.35). Catalysed by 3-hydroxyacyl-CoA dehydrogenase: B1917_0453.
* 3-Oxopimeloyl-CoA => Glutaryl-CoA. 3-Oxopimeloyl-CoA + CoA <=> Glutaryl-CoA + Acetyl-CoA (R05586, EC 2.3.1.16). Catalysed by acetyl-CoA acyltransferase: B1917_0452.
* Glutaryl-CoA => Crotonoyl-CoA. Glutaryl-CoA + Electron-transferring flavoprotein <=> Crotonoyl-CoA + Reduced electron-transferring flavoprotein + CO2 (R02488, EC 1.3.8.6). Catalysed by glutaryl-CoA dehydrogenase: gcdH (B1917_1459).
* Crotonoyl-CoA => (S)-3-Hydroxybutanoyl-CoA. (S)-3-Hydroxybutanoyl-CoA <=> Crotonoyl-CoA + H2O (R03026, EC 4.2.1.17). Catalysed by enoyl-CoA hydratase: B1917_0546.
* (S)-3-Hydroxybutanoyl-CoA => Acetoacetyl-CoA. (S)-3-Hydroxybutanoyl-CoA + NADP+ <=> Acetoacetyl-CoA + NADPH + H+ (R01976, EC 1.1.1.157). Catalysed by 3-hydroxybutyryl-CoA dehydrogenase: B1917_0217.
* Acetoacetyl-CoA => Acetyl-CoA. 2 Acetyl-CoA <=> CoA + Acetoacetyl-CoA (R00238, EC 2.3.1.16, 2.3.1.9). Catalysed by acetyl-CoA C-acetyltransferase: B1917_1299, B1917_0452, B1917_3580, B1917_1838, B1917_1877, B1917_3397, B1917_0334.
* 2,3-Dihydroxybenzoate => Catechol. 2,3-Dihydroxybenzoate <=> Catechol + CO2 (R00821, EC 4.1.1.46). Catalysed by 2,3-dihydroxybenzoate decarboxylase: B1917_3476.

## Compounds on the reference map, across all species
Pyruvate; Acetyl-CoA; Oxaloacetate; Acetaldehyde; Catechol; Succinyl-CoA; Phenol; 4-Hydroxybenzoate; Benzoate; 2,3-Dihydroxybenzoate; 3,4-Dihydroxybenzoate; Acetoacetyl-CoA; Benzoyl-CoA; Glutaryl-CoA; Hydroquinone; 3-Hydroxybenzoate; 2-Hydroxy-2,4-pentadienoate; 2,5-Dihydroxybenzoate; 2-Hydroxymuconate semialdehyde; 3-Oxoadipate; Crotonoyl-CoA; Pimeloyl-CoA; (S)-3-Hydroxybutanoyl-CoA; 3-Carboxy-cis,cis-muconate; 2-Carboxy-2,5-dihydro-5-oxofuran-2-acetate; Benzene; Resorcinol; 2-Maleylacetate; 3-Oxoadipyl-CoA; Glutaconyl-1-CoA; cis,cis-Muconate; 2-Hydroxymuconate; 4-Methoxybenzoate; Benzene-1,2,4-triol; 4-Hydroxybenzoyl-CoA; gamma-Oxalocrotonate; 2-Oxo-2,3-dihydrofuran-5-acetate; 4-Hydroxy-2-oxopentanoate; 2-Pyrone-4,6-dicarboxylate; 3-Hydroxy-cis,cis-muconate; 4-Oxocyclohexanecarboxylate; cis-1,2-Dihydrobenzene-1,2-diol; 4-Carboxy-4-hydroxy-2-oxoadipate; (1E,3E)-4-Hydroxybuta-1,3-diene-1,2,4-tricarboxylate; trans-4-Hydroxycyclohexanecarboxylate; (1E)-4-Oxobut-1-ene-1,2,4-tricarboxylate; 3-Carboxy-2-hydroxymuconate semialdehyde; 4-Carboxy-2-hydroxymuconate semialdehyde; 3-Carboxy-2,5-dihydro-5-oxofuran-2-acetate; 2-Hydroxy-2-hydropyrone-4,6-dicarboxylate; Parapyruvate; 4-Methylene-2-oxoglutarate; (1R,6S)-1,6-Dihydroxycyclohexa-2,4-diene-1-carboxylate; Cyclohexa-1,5-diene-1-carbonyl-CoA; 2-Aminobenzenesulfonate; 3-Sulfocatechol; 3-Hydroxypimeloyl-CoA; 3-Oxopimeloyl-CoA; 6-Carboxyhex-2-enoyl-CoA; 6-Hydroxycyclohex-1-ene-1-carbonyl-CoA; Cyclohexa-2,5-diene-1-carbonyl-CoA; Cyclohexa-1,4-diene-1-carbonyl-CoA; Cyclohex-1-ene-1-carbonyl-CoA; 2-Hydroxycyclohexane-1-carbonyl-CoA; 2-Oxocyclohexane-1-carbonyl-CoA; 6-Oxocyclohex-1-ene-1-carbonyl-CoA; Cyclohexane-1-carboxylate; Cyclohexane-1-carbonyl-CoA; 5-Carboxy-2-pentenoyl-CoA; (S)-5-Oxo-2,5-dihydrofuran-2-acetate; 3,4-Didehydroadipyl-CoA; 3,4-Didehydroadipyl-CoA semialdehyde; 2,3-Epoxy-2,3-dihydrobenzoyl-CoA; 2,6-Dihydroxybenzoate; cis-4-Hydroxycyclohexane-1-carboxylate; 4-Oxocyclohex-2-ene-1-carboxylate; 4-Oxocyclohex-2,5-dienecarboxylate

## Related pathways
* Glycolysis / Gluconeogenesis; Citrate cycle (TCA cycle); Tyrosine metabolism; Phenylalanine metabolism; Chlorocyclohexane and chlorobenzene degradation; Aminobenzoate degradation; Folate biosynthesis
